Urea cycle in Escherichia coli DEC3B
Subsystem of AGORA2 Escherichia coli DEC3B, a genome-scale metabolic model of Escherichia coli DEC3B, version 2.01. It holds 9 reactions and 19 genes.

- Acetyl-CoA + L-glutamate => N-acetyl-L-glutamate(2-) + CoA + H+ in the cytosol. N-acetylglutamate synthase (EC 2.3.1.1), encoded by 868144.3.3762_1.peg.
- N(2)-acetyl-L-ornithine + H2O <=> Acetate + Ornithine in the cytosol. Acetylornithine deacetylase, reversible (EC 3.5.1.14, 3.5.1.16), encoded by 868144.3.2189.peg or 868144.3.2502_10.peg or 868144.3.3594.peg or 868144.3.4322.peg.
- L-arginine + Glycine <=> guanidinoacetic acid + Ornithine in the cytosol. Glycine Amidinotransferase, Cytosolic (EC 2.1.4.1), encoded by BE79_RS10195 or BE79_RS00655 or BE79_RS21220 or BE79_RS02660.
- Carbamoyl phosphate + Ornithine <=> L-citrulline + H+ + phosphate in the cytosol. ornithine carbamoyltransferase (EC 2.1.3.3), encoded by 868144.3.5333_21.peg.
- H+ + Ornithine => CO2 + Putrescine in the cytosol. Ornithine Decarboxylase (EC 4.1.1.17), encoded by (WP_000839815.1 or BE79_RS22025 or BE79_RS07715 or WP_001292415.1) or (BE79_RS08395 or WP_001120698.1).
- S-Adenosylmethioninamine + Putrescine => 5-Methylthioadenosine + H+ + Spermidine in the cytosol. Spermidine Synthase (EC 2.5.1.16), encoded by BE79_RS00130.
- 2-acetamido-5-oxopentanoate + NADP+ + phosphate <=> N-acetyl-L-gamma-glutamyl phosphate(3-) + H+ + NADPH in the cytosol. N-acetyl-g-glutamyl-phosphate reductase (EC 1.2.1.38), encoded by 868144.3.5054.peg.
- L-Glutamate 5-semialdehyde => 1-Pyrroline-5-carboxylate + H2O + H+ in the cytosol. L-Glutamate 5-Semialdehyde Dehydratase (Spontaneous), no gene assigned.
- L-glutamine + Pyruvate => 2-oxoglutaramate + L-alanine in the cytosol. L-Glutamine:Pyruvate Aminotransferase (EC 2.6.1.15), encoded by WP_000069223.1.

Genes: 868144.3.3762_1.peg, 868144.3.2189.peg, 868144.3.2502_10.peg, 868144.3.3594.peg, 868144.3.4322.peg, 868144.3.5054.peg, BE79_RS10195, BE79_RS00655, BE79_RS21220, BE79_RS02660, 868144.3.5333_21.peg, WP_000839815.1, BE79_RS22025, BE79_RS07715, WP_001292415.1, BE79_RS08395, WP_001120698.1, BE79_RS00130, WP_000069223.1